203.100 (emmamglass/Bacterial_Pathogens_GENRE_Database): Histidine metabolism
Organism: Campylobacter rectus
13 reactions and 12 genes.
The model file names no subsystems; reactions are grouped by the subsystem or pathway that their identifiers have in BiGG, VMH, KEGG or MetaCyc, so a group may be only a fragment of its pathway.
Gene identifiers with a prefix, such as crx:CRECT_0442, appear to be sequence matches in KEGG and can belong to other species.

1. Phosphoribosyladenosine Triphosphate:Pyrophosphate Phosphoribosyltransferase, EC 2.4.2.17
   ATP + PRPP → Phosphoribosyl-ATP + PPi + H+  (cytosol)
   Genes: crx:CRECT_0442

2. Phosphoribosyl-Atp Pyrophosphatase, EC 3.6.1.31
   H2O + Phosphoribosyl-ATP → Phosphoribosyl-AMP + PPi + 2 H+  (cytosol)
   Genes: crx:CRECT_2198

3. 1-(5-phospho-D-ribosyl)-AMP 1,6-hydrolase, EC 3.5.4.19
   H2O + Phosphoribosyl-AMP ⇌ phosphoribosylformiminoaicar-phosphate  (cytosol)
   Genes: crx:CRECT_2198

4. 1-(5-Phosphoribosyl)-5-[(5-Phosphoribosylamino)Methylideneamino]Imidazole-4-Carboxamide Ketol-Isomerase, EC 5.3.1.16
   phosphoribosylformiminoaicar-phosphate ⇌ phosphoribulosylformimino-AICAR-phosphate  (cytosol)
   Genes: crx:CRECT_1668

5. GLUTAMIDOTRANS-RXN, EC 2.4.2.-, 4.1.3.-, 4.3.2.10
   L-Glutamine + phosphoribulosylformimino-AICAR-phosphate → AICAR + L-Glutamate + H+ + D-erythro-imidazol-glycerol-phosphate  (cytosol)
   Genes: crx:CRECT_0022 or crx:CRECT_1669

6. 5-Amino-2-oxopentanoate:2-oxoglutarate aminotransferase, EC 2.6.1.9
   imidazole acetol-phosphate + L-Glutamate ⇌ L-histidinol-phosphate + 2-Oxoglutarate  (cytosol)
   Genes: crx:CRECT_2083

7. HISTIDPHOS-RXN, EC 3.1.3.15
   H2O + L-histidinol-phosphate → Phosphate + L-Histidinol  (cytosol)
   Genes: crx:CRECT_1514

8. Histidinol dehydrogenase, EC 1.1.1.23
   L-Histidinol + NAD ⇌ NADH + H+ + L-Histidinal  (cytosol)
   Genes: crx:CRECT_0942 or tpi:TREPR_3204

9. Histidinal dehydrogenase, EC 1.1.1.23
   L-Histidinal + H2O + NAD ⇌ NADH + 2 H+ + L-Histidine  (cytosol)
   Genes: crx:CRECT_0942 or tpi:TREPR_3204

10. L-Histidine Ammonia-Lyase (Urocanate-Forming), EC 4.3.1.3
   L-Histidine → Urocanate + NH3  (cytosol)
   Genes: crx:CRECT_0386

11. 4,5-Dihydro-4-oxo-5-imidazolepropanoate hydro-lyase, EC 4.2.1.49
   4-Imidazolone-5-propanoate ⇌ H2O + Urocanate  (cytosol)

12. D-erythro-1-(Imidazol-4-yl)glycerol 3-phosphate hydro-lyase, EC 4.2.1.19
   D-erythro-imidazol-glycerol-phosphate → H2O + imidazole acetol-phosphate  (cytosol)
   Genes: crx:CRECT_1584

13. Imidazole acetaldehyde:NAD+ oxidoreductase, EC 1.2.1.3
   Imidazole acetaldehyde + H2O + NAD ⇌ 4-Imidazoleacetate + NADH + 2 H+  (cytosol)
   Genes: crx:CRECT_2215

Genes: crx:CRECT_0386, crx:CRECT_0442, crx:CRECT_0942, tpi:TREPR_3204, crx:CRECT_2083, crx:CRECT_1668, crx:CRECT_2215, crx:CRECT_1584, crx:CRECT_0022, crx:CRECT_1669, crx:CRECT_2198, crx:CRECT_1514